Cardiolipin Biosynthesis CL(16:0/20:3(11Z,14Z,17Z)/20:2(11Z,14Z)/14:0) (SMP0207281)

Organism: Homo sapiens
Category: Metabolite Pathway / Metabolic

Reactions among these elements
1. Dihydroxyacetone phosphate + NADH => Glycerol 3-phosphate + NAD; catalysed by Glycerol-3-phosphate dehydrogenase [NAD(+)], cytoplasmic (GPD1)

Proteins
Glycerol-3-phosphate dehydrogenase [NAD(+)], cytoplasmic (GPD1, P21695); 1-Acyl-sn-glycerol-3-phosphate acyltransferase epsilon (AGPAT5, Q9NUQ2); Phosphatidate cytidylyltransferase 2 (CDS2, O95674); CDP-diacylglycerol--glycerol-3-phosphate 3-phosphatidyltransferase, mitochondrial (PGS1, Q32NB8); Phosphatidylglycerophosphatase and protein-tyrosine phosphatase 1 (PTPMT1, Q8WUK0); Cardiolipin synthase (CRLS1, Q9UJA2); Glycerol-3-phosphate acyltransferase

Genes in the diagram
GPAM

Metabolites
Coenzyme A; Cytidine monophosphate; Cytidine triphosphate; Dihydroxyacetone phosphate; Eicosatrienoyl-CoA; Glycerol 3-phosphate; Hydrogen Ion; LysoPA(16:0/0:0); NAD; NADH; PG(16:0/16:0); Phosphate; Pyrophosphate; Water

Description
Cardiolipin (CL) is an important component of the inner mitochondrial membrane where it constitutes about 20% of the total lipid composition. It is essential for the optimal function of numerous enzymes that are involved in mitochondrial energy metabolism (Wikipedia). Cardiolipin biosynthesis occurs mainly in the mitochondria, but there also exists an alternative synthesis route for CDP-diacylglycerol that takes place in the endoplasmic reticulum. This second route may supplement this pathway. All membrane-localized enzymes are coloured dark green in the image. First, dihydroxyacetone phosphate (or glycerone phosphate) from glycolysis is used by the cytosolic enzyme glycerol-3-phosphate dehydrogenase [NAD(+)] to synthesize sn-glycerol 3-phosphate. Second, the mitochondrial outer membrane enzyme glycerol-3-phosphate acyltransferase esterifies an acyl-group to the sn-1 position of sn-glycerol 3-phosphate to form 1-acyl-sn-glycerol 3-phosphate (lysophosphatidic acid or LPA). Third, the enzyme 1-acyl-sn-glycerol-3-phosphate acyltransferase converts LPA into phosphatidic acid (PA or 1,2-diacyl-sn-glycerol 3-phosphate) by esterifying an acyl-group to the sn-2 position of the glycerol backbone. PA is then transferred to the inner mitochondrial membrane to continue cardiolipin synthesis. Fourth, magnesium-dependent phosphatidate cytidylyltransferase catalyzes the conversion of PA into CDP-diacylglycerol. Fifth, CDP-diacylglycerol--glycerol-3-phosphate 3-phosphatidyltransferase synthesizes phosphatidylglycerophosphate (PGP). Sixth, phosphatidylglycerophosphatase and protein-tyrosine phosphatase dephosphorylates PGP to form phosphatidylglycerol (PG). Last, cardiolipin synthase catalyzes the synthesis of cardiolipin by transferring a phosphatidyl group from a second CDP-diacylglycerol to PG. It requires a divalent metal cation cofactor.

References
PMID 16678169, PMID 21173190, PMID 22409430, PMID 16460752, PMID 24549054, PMID 7772607, PMID 14702039, PMID 17974005